sucrose degradation III (sucrose invertase) in an organism or community that the file does not name
Subsystem of Cecum.out.p_ctg.gfa.seq.fa.len.linear.fa.bin.510 (ParkinsonLab/ChickenGIT_modeling), a genome-scale metabolic model of an organism or community that the file does not name. It holds 6 reactions and 2 genes.

- D-glucose-6-phosphate ⇌ D-fructose-6-phosphate in the cytosol. D-glucose-6-phosphate aldose-ketose-isomerase (EC 5.3.1.9), encoded by sequence_1_193469_192165.
- beta-D-Glucose 6-phosphate ⇌ D-fructose-6-phosphate in the cytosol. beta-D-Glucose 6-phosphate ketol-isomerase (EC 5.3.1.9), encoded by sequence_1_193469_192165.
- H2O + Sucrose → D-Glucose + D-Fructose in the cytosol. sucrose glucohydrolase (EC 3.2.1.26, 3.2.1.48), encoded by sequence_2_765589_768834.
- D-glucose-6-phosphate ⇌ beta-D-Glucose 6-phosphate in the cytosol. alpha-D-Glucose 6-phosphate ketol-isomerase (EC 5.3.1.9), encoded by sequence_1_193469_192165.
- H2O + Sucrose → ALPHA-D-GLUCOSE + FRUCTOSE in the cytosol. sucrose alpha-glucohydrolase (EC 3.2.1.26, 3.2.1.48), encoded by sequence_2_765589_768834.
- 6-O-phosphonato-alpha-D-glucopyranose ⇌ 6-O-phosphonato-beta-D-fructofuranose in the cytosol. alpha-D-Glucose 6-phosphate ketol-isomerase (EC 5.3.1.9), encoded by sequence_1_193469_192165.

Genes: sequence_1_193469_192165, sequence_2_765589_768834